One subsystem of model_r1 (LabFisUFV/lista-GEM), a genome-scale metabolic model of an organism or community that the file does not name: 6 reactions and 7 genes.

reaction | equation | compartment | EC | gene rule | PMID
GPI-anchor assembly, step 2 | 6-(N-acetyl-alpha-D-glucosaminyl)-1-phosphatidyl-1D-myo-inositol + H2O <-> 6-(alpha-D-glucosaminyl)-1-phosphatidyl-1D-myo-inositol + acetate + H+ | endoplasmic reticulum | 3.5.1.89 | ODQ72384.1 | -
acylation of GPI inositol at 2 position, GPI-anchor assembly, step 3 | 6-(alpha-D-glucosaminyl)-1-phosphatidyl-1D-myo-inositol + palmitoyl-CoA <-> 6-(alpha-D-glucosaminyl)-O-acyl-1-phosphatidyl-1D-myo-inositol + CoA | endoplasmic reticulum | 2.3.-.- | ODQ73462.1 | -
GPI-anchor assembly, step 6 | 6-O-[alpha-D-mannosyl-(1-4)-alpha-D-glucosaminyl]-O-acyl-1-phosphatidyl-1D-myo-inositol + phosphatidylethanolamine <-> 6-O-{2-O-[(2-aminoethyl)phosphoryl]-alpha-D-mannosyl-(1-4)-alpha-D-glucosaminyl}-O-acyl-1-phosphatidyl-1D-myo-inositol | endoplasmic reticulum | 2.-.-.- | ODQ74631.1 | -
GPI-anchor assembly, step 7 | dolichyl D-mannosyl phosphate + 6-O-{2-O-[(2-aminoethyl)phosphoryl]-alpha-D-mannosyl-(1-4)-alpha-D-glucosaminyl}-O-acyl-1-phosphatidyl-1D-myo-inositol <-> dolichyl phosphate + 6-O-{alpha-D-mannosyl-(1-6)-2-O-[(2-aminoethyl)phosphoryl]-alpha-D-mannosyl-(1-4)-alpha-D-glucosaminyl}-O-acyl-1-phosphatidyl-1D-myo-inositol | endoplasmic reticulum | 2.4.1.- | ODQ70713.1 | -
GPI-anchor assembly, step 8 | 6-O-{alpha-D-mannosyl-(1-6)-2-O-[(2-aminoethyl)phosphoryl]-alpha-D-mannosyl-(1-4)-alpha-D-glucosaminyl}-O-acyl-1-phosphatidyl-1D-myo-inositol + dolichyl D-mannosyl phosphate <-> 6-O-{alpha-D-mannosyl-(1-2)-alpha-D-mannosyl-(1-6)-2-O-[(2-aminoethyl)phosphoryl]-alpha-D-mannosyl-(1-4)-alpha-D-glucosaminyl}-O-acyl-1-phosphatidyl-1D-myo-inositol | endoplasmic reticulum | 2.4.1.- | ODQ74461.1 | -
GPI-anchor assembly, step 9 | 6-O-{alpha-D-mannosyl-(1-2)-alpha-D-mannosyl-(1-6)-2-O-[(2-aminoethyl)phosphoryl]-alpha-D-mannosyl-(1-4)-alpha-D-glucosaminyl}-O-acyl-1-phosphatidyl-1D-myo-inositol + phosphatidylethanolamine <-> 6-[6-(2-aminoethylphosphoryl)-alpha-mannosyl-(1-6)-2-(2-aminoethylphosphoryl)-alpha-mannosyl-(1-6)-alpha-2-(2-aminoethylphosphoryl)mannosyl-(1-4)-alpha-glucosaminyl]-O-acyl-1-phosphatidyl-1D-myo-inositol + diglyceride | endoplasmic reticulum | 2.-.-.- | ODQ71751.1 or ODQ76697.1 | -

Subsystem: Glycosylphosphatidylinositol (GPI)-anchor biosynthesis